Pyruvate metabolism in an organism or community that the file does not name
Subsystem of S39_minglc_871_04-11-2021 (andreas-wagner-uzh/community-assembly-2022), a genome-scale metabolic model of an organism or community that the file does not name. It holds 4 reactions.
The model file names no subsystems; reactions are grouped by the subsystem or pathway that their identifiers have in BiGG, VMH, KEGG or MetaCyc, so a group may be only a fragment of its pathway.

1. rxn00749
   H2O + Acetaldehyde + Pyrroloquinoline-quinone <=> Acetate + PQQH2  (cytosol)

2. (S)-Lactate acetaldehyde-lyase
   for + Acetaldehyde => lac-L  (cytosol)

3. (S)-Malate:NADP+ oxidoreductase
   NADPH + Oxaloacetate + H+ => NADP + L-Malate  (cytosol)

4. Acetyl phosphate phosphohydrolase
   H2O + actp => Phosphate + Acetate  (cytosol)